Alanine and Aspartate Metabolism in Parabacteroides merdae ATCC 43184
Subsystem of Parabacteroides merdae ATCC 43184 (cgj-tang/MAMBO_MCMC_run), a genome-scale metabolic model of Parabacteroides merdae ATCC 43184. It holds 10 reactions and 17 genes.
The model file names no subsystems; reactions are grouped by the subsystem or pathway that their identifiers have in BiGG, VMH, KEGG or MetaCyc, so a group may be only a fragment of its pathway.

1. Alanine dehydrogenase (EC 1.4.1.1) (ALAD_R)
   L-alanine + H2O + NAD+ ⇌ H+ + NADH + Ammonium + pyruvate  (cytosol)
   Genes: 0000000.0.peg.2765 [g93]

2. alanine racemase (ALAR), EC 5.1.1.1
   L-alanine ⇌ D-alanine  (cytosol)
   Genes: 411477.4.peg.72 [g94]

3. D-alanine--D-alanine ligase (EC 6.3.2.4) (ALAALA)
   2 D-alanine + ATP → ADP + D-Alanyl-D-alanine + H+ + phosphate  (cytosol)
   Genes: 0000000.0.peg.6 [g87]

4. argininosuccinate synthase, reversible (ARGSSr), EC 6.3.4.5
   L-aspartate(1-) + ATP + L-citrulline ⇌ AMP + N(omega)-(L-Arginino)succinate + H+ + Diphosphate  (cytosol)
   Genes: 411477.4.peg.1496 [g117]

5. asparagine synthase (glutamine-hydrolysing) (ASNS1), EC 6.3.5.4
   L-aspartate(1-) + ATP + L-glutamine + H2O → AMP + L-asparagine + L-glutamate(1-) + H+ + Diphosphate  (cytosol)
   Genes: 411477.4.peg.2192 [g122]

6. L-Asparagine amidohydrolase Alanine and aspartate metabolism / Cyanoamino acid metabolism / Nitrogen metabolism EC:3.5.1.1 EC:3.5.1.38 (r0127)
   L-asparagine + H2O → L-aspartate(1-) + Ammonium  (cytosol)
   Genes: 411477.4.peg.2328 [g761] or 411477.4.peg.2467 [g762]

7. asparagine synthetase (ASNS2), EC 6.3.1.1
   L-aspartate(1-) + ATP + Ammonium → AMP + L-asparagine + H+ + Diphosphate  (cytosol)
   Genes: 411477.4.peg.1615 [g123]

8. L-aspartate oxidase (ASPO1), EC 1.4.3.16
   L-aspartate(1-) + H2O + O2 → Hydrogen peroxide + Ammonium + Oxaloacetate  (cytosol)
   Genes: 0000000.0.peg.2642 [g129]

9. aspartate transaminase (ASPTA), EC 2.6.1.1
   2-Oxoglutarate + L-aspartate(1-) ⇌ L-glutamate(1-) + Oxaloacetate  (cytosol)
   Genes: 411477.4.peg.1763 [g131] or 411477.4.peg.2220 [g132] or 411477.4.peg.2531 [g133] or 411477.4.peg.3126 [g134] or 411477.4.peg.940 [g135]

10. L-aspartase (ASPT), EC 4.3.1.1
   L-aspartate(1-) → Fumarate + Ammonium  (cytosol)
   Genes: 411477.4.peg.2816 [g126] or 411477.4.peg.3130 [g127] or 411477.4.peg.3558 [g128]